A KEGG organism pathway
Organism: Geobacillus thermocatenulatus (Prokaryotes > Bacteria > Bacilli > Geobacillus) (part 8 of 8)
Projected from a reference pathway through KEGG orthologs, so not all of it need apply to this organism.

Further reactions
  CDP-diacylglycerol <=> Phosphatidylglycerophosphate. CDP-diacylglycerol + sn-Glycerol 3-phosphate <=> CMP + Phosphatidylglycerophosphate (R01801, EC 2.7.8.5). Catalysed by CDP-diacylglycerol---glycerol-3-phosphate 3-phosphatidyltransferase: GT3921_13055.
  Phosphatidylglycerophosphate <=> Phosphatidylglycerol. Phosphatidylglycerophosphate + H2O <=> Phosphatidylglycerol + Orthophosphate (R02029, EC 3.1.3.27). Catalysed by phosphatidylglycerophosphatase: GT3921_06805.
  Cardiolipin <=> Phosphatidylglycerol. 2 Phosphatidylglycerol <=> Cardiolipin + Glycerol (R07390, EC 2.7.8.-). Catalysed by cardiolipin synthase A/B: GT3921_01970, GT3921_15315.
  D-Glucose 6-phosphate <=> D-Glucose. ATP + D-Glucose <=> ADP + D-Glucose 6-phosphate (R00299, EC 2.7.1.2). Catalysed by glucokinase: GT3921_07255.
  D-Glucose 6-phosphate <=> D-Fructose 6-phosphate (R00771, EC 5.3.1.9). Catalysed by glucose-6-phosphate isomerase: GT3921_04475.
  D-Ornithine <=> 5-Amino-2-oxopentanoic acid. D-Ornithine + 2-Oxo acid <=> 5-Amino-2-oxopentanoic acid + D-Amino acid (R02459, EC 2.6.1.21). Catalysed by D-alanine transaminase: GT3921_16215.
  Glutathione <=> Cys-Gly. Glutathione + H2O <=> Cys-Gly + L-Glutamate (R00494, EC 3.4.19.13). Catalysed by gamma-glutamyltranspeptidase / glutathione hydrolase: GT3921_02255.
  Glutathione <=> (5-L-Glutamyl)-L-amino acid. Glutathione + L-Amino acid <=> Cys-Gly + (5-L-Glutamyl)-L-amino acid (R01262, EC 2.3.2.2). Catalysed by gamma-glutamyltranspeptidase / glutathione hydrolase: GT3921_02255.
  R-S-Glutathione <=> R-S-Cysteinylglycine. R-S-Glutathione + H2O <=> R-S-Cysteinylglycine + L-Glutamate (R03916, EC 2.3.2.2). Catalysed by gamma-glutamyltranspeptidase / glutathione hydrolase: GT3921_02255.
  Glutathione disulfide <=> Glutathione. Hydrogen peroxide + 2 Glutathione <=> Glutathione disulfide + 2 H2O (R00274, EC 1.11.1.9). Catalysed by glutathione peroxidase: GT3921_10560.
  Nitroalkane <=> Nitrite. Ethylnitronate + Oxygen + Reduced FMN <=> Acetaldehyde + Nitrite + FMN + H2O (R00025, EC 1.13.12.16). Catalysed by nitronate monooxygenase: GT3921_10160.
  (R)-Malate <=> Pyruvate. (R)-Malate + NAD+ <=> Pyruvate + CO2 + NADH + H+ (R00215, EC 1.1.1.83). Catalysed by tartrate dehydrogenase/decarboxylase / D-malate dehydrogenase: GT3921_01740.
  4-Carboxy-4-hydroxy-2-oxoadipate <=> Oxaloacetate. 4-Carboxy-4-hydroxy-2-oxoadipate <=> Oxaloacetate + Pyruvate (R00350, EC 4.1.3.17). Catalysed by 4-hydroxy-4-methyl-2-oxoglutarate aldolase: GT3921_15960.
  4-Hydroxy-2-oxoglutarate <=> Glyoxylate. 4-Hydroxy-2-oxoglutarate <=> Pyruvate + Glyoxylate (R00470, EC 4.1.3.42). Catalysed by 2-dehydro-3-deoxyphosphogluconate aldolase / (4S)-4-hydroxy-2-oxoglutarate aldolase: GT3921_09770.
  L-Asparagine <=> L-Aspartate. L-Asparagine + H2O <=> L-Aspartate + Ammonia (R00485, EC 3.5.1.1). Catalysed by L-asparaginase: GT3921_08340.
  L-Asparagine <=> L-Aspartate. ATP + L-Aspartate + L-Glutamine + H2O <=> AMP + Diphosphate + L-Asparagine + L-Glutamate (R00578, EC 6.3.5.4). Catalysed by asparagine synthase (glutamine-hydrolysing): GT3921_14920, GT3921_16070.
  ITP <=> IDP. ITP + H2O <=> IDP + Orthophosphate (R00719, EC 3.6.1.73). Catalysed by inosine/xanthosine triphosphatase: yjjX (GT3921_05325).
  ITP <=> IMP. ITP + H2O <=> IMP + Diphosphate (R00720, EC 3.6.1.66). Catalysed by XTP/dITP diphosphohydrolase: GT3921_06120.
  ITP <=> IDP. ATP + IDP <=> ADP + ITP (R00722, EC 2.7.4.6). Catalysed by nucleoside-diphosphate kinase: GT3921_08460.
  Ethanol <=> Acetaldehyde. Ethanol + NAD+ <=> Acetaldehyde + NADH + H+ (R00754, EC 1.1.1.1). Catalysed by S-(hydroxymethyl)glutathione dehydrogenase / alcohol dehydrogenase: GT3921_05565; alcohol dehydrogenase, propanol-preferring: GT3921_15795.
  D-Sorbitol <=> D-Fructose. D-Sorbitol + NAD+ <=> D-Fructose + NADH + H+ (R00875, EC 1.1.1.14). Catalysed by L-iditol 2-dehydrogenase: GT3921_09250.
  D-Ribose <=> D-Ribose 5-phosphate. ATP + D-Ribose <=> ADP + D-Ribose 5-phosphate (R01051, EC 2.7.1.15). Catalysed by ribokinase: GT3921_02705.
  ADP-ribose <=> D-Ribose 5-phosphate. ADP-ribose + H2O <=> AMP + D-Ribose 5-phosphate (R01054, EC 3.6.1.13, 3.6.1.-). Catalysed by ADP-ribose diphosphatase: GT3921_07895.
  Butanal <=> Butanoyl-CoA. Butanal + CoA + NAD+ <=> Butanoyl-CoA + NADH + H+ (R01172, EC 1.2.1.10). Catalysed by acetaldehyde dehydrogenase (acetylating): GT3921_09505.
  Butanoylphosphate <=> Butanoyl-CoA. Butanoyl-CoA + Orthophosphate <=> CoA + Butanoylphosphate (R01174, EC 2.3.1.19). Catalysed by phosphate butyryltransferase: GT3921_07565.
  O-Acetyl-L-homoserine <=> L-Homocysteine. O-Acetyl-L-homoserine + Hydrogen sulfide <=> L-Homocysteine + Acetate (R01287, EC 2.5.1.49). Catalysed by O-acetylhomoserine (thiol)-lyase: GT3921_18010.
  2-Oxosuccinamate <=> Oxaloacetate. 2-Oxosuccinamate + H2O <=> Oxaloacetate + Ammonia (R00348, EC 3.5.1.3). Catalysed by omega-amidase: GT3921_14705.
  Acyl-[acyl-carrier protein] <=> trans-2,3-Dehydroacyl-[acyl-carrier protein]. Acyl-[acyl-carrier protein] + NADP+ <=> trans-2,3-Dehydroacyl-[acyl-carrier protein] + NADPH + H+ (R01404, EC 1.3.1.10, 1.3.1.104). Catalysed by enoyl-[acyl-carrier protein] reductase I: GT3921_15245; enoyl-[acyl-carrier protein] reductase III: GT3921_16915.
  2-Dehydro-3-deoxy-D-xylonate <=> Pyruvate. 2-Dehydro-3-deoxy-D-xylonate <=> Pyruvate + Glycolaldehyde (R01782, EC 4.1.2.28). Catalysed by 2-dehydro-3-deoxy-D-pentonate aldolase: GT3921_09745.
  2-Dehydro-3-deoxy-D-xylonate <=> 2,5-Dioxopentanoate. 2-Dehydro-3-deoxy-D-xylonate <=> 2,5-Dioxopentanoate + H2O (R09186, EC 4.2.1.141). Catalysed by 2-dehydro-3-deoxy-D-arabinonate dehydratase: GT3921_09715.
  Cob(I)alamin <=> Cobamide coenzyme. ATP + Cob(I)alamin <=> Triphosphate + Cobamide coenzyme (R01492, EC 2.5.1.17). Catalysed by cob(I)alamin adenosyltransferase: GT3921_08235; cob(I)alamin adenosyltransferase: GT3921_10545.
  Deoxycytidine <=> dCMP. dCMP + H2O <=> Deoxycytidine + Orthophosphate (R01664, EC 3.1.3.5). Catalysed by 5'-nucleotidase: GT3921_10665.
  Butanoylphosphate <=> Butanoic acid. ATP + Butanoic acid <=> ADP + Butanoylphosphate (R01688, EC 2.7.2.7). Catalysed by butyrate kinase: GT3921_07575.
  (R)-S-Lactoylglutathione <=> (R)-Lactate. (R)-S-Lactoylglutathione + H2O <=> Glutathione + (R)-Lactate (R01736, EC 3.1.2.6). Catalysed by hydroxyacylglutathione hydrolase: GT3921_07270.
  O-Acetyl-L-homoserine <=> L-Homoserine. Acetyl-CoA + L-Homoserine <=> CoA + O-Acetyl-L-homoserine (R01776, EC 2.3.1.31). Catalysed by homoserine O-succinyltransferase/O-acetyltransferase: GT3921_10550.
  O-Acetyl-L-homoserine <=> L-Homocysteine. O-Acetyl-L-homoserine + Thiosulfate + Thioredoxin + H+ <=> L-Homocysteine + Sulfite + Thioredoxin disulfide + Acetate (R02026). Catalysed by cystathionine gamma-synthase: GT3921_15100; O-acetylhomoserine (thiol)-lyase: GT3921_18010.
  Imidazole-4-acetaldehyde <=> Imidazole-4-acetate. Imidazole-4-acetaldehyde + NAD+ + H2O <=> Imidazole-4-acetate + NADH + H+ (R04065, EC 1.2.1.3). Catalysed by aldehyde dehydrogenase (NAD+): GT3921_00415, GT3921_09390.
  D-Mannitol 1-phosphate <=> D-Fructose 6-phosphate. D-Mannitol 1-phosphate + NAD+ <=> D-Fructose 6-phosphate + NADH + H+ (R00758, EC 1.1.1.17). Catalysed by mannitol-1-phosphate 5-dehydrogenase: GT3921_09830.
  (S)-Lactaldehyde <=> Methylglyoxal. (S)-Lactaldehyde + NADP+ <=> Methylglyoxal + NADPH + H+ (R02260, EC 1.1.1.283). Catalysed by methylglyoxal/glyoxal reductase: GT3921_16630.
  Nicotinamide-beta-riboside <=> Nicotinamide. Nicotinamide-beta-riboside + Orthophosphate <=> Nicotinamide + alpha-D-Ribose 1-phosphate (R02294, EC 2.4.2.1). Catalysed by purine-nucleoside phosphorylase: GT3921_07930; purine-nucleoside phosphorylase: GT3921_11510.
  Nicotinamide-beta-riboside <=> Nicotinamide D-ribonucleotide. Nicotinamide D-ribonucleotide + H2O <=> Nicotinamide-beta-riboside + Orthophosphate (R02323, EC 3.1.3.5). Catalysed by 5'-nucleotidase: GT3921_10665.
  Nicotinamide D-ribonucleotide <=> NAD+. ATP + Nicotinamide D-ribonucleotide <=> Diphosphate + NAD+ (R00137, EC 2.7.7.18). Catalysed by nicotinate-nucleotide adenylyltransferase: GT3921_06825.
  Deoxycytidine <=> Deoxyuridine. Deoxycytidine + H2O <=> Deoxyuridine + Ammonia (R02485, EC 3.5.4.5). Catalysed by cytidine deaminase: GT3921_07030.
  Deoxyuridine <=> dUMP. ATP + Deoxyuridine <=> ADP + dUMP (R02099, EC 2.7.1.21). Catalysed by thymidine kinase: GT3921_02060.
  Deoxyuridine <=> dUMP. dUMP + H2O <=> Deoxyuridine + Orthophosphate (R02102, EC 3.1.3.5). Catalysed by 5'-nucleotidase: GT3921_10665.
  Deoxyuridine <=> Uracil. Deoxyuridine + Orthophosphate <=> Uracil + 2-Deoxy-D-ribose 1-phosphate (R02484, EC 2.4.2.2, 2.4.2.1). Catalysed by pyrimidine-nucleoside phosphorylase: deoA; purine-nucleoside phosphorylase: GT3921_07930; purine-nucleoside phosphorylase: GT3921_11510.
  (R)-S-Lactoylglutathione <=> Methylglyoxal. (R)-S-Lactoylglutathione <=> Glutathione + Methylglyoxal (R02530, EC 4.4.1.5). Catalysed by lactoylglutathione lyase: GT3921_12695.
  Mannitol <=> D-Mannitol 1-phosphate. Protein N(pi)-phospho-L-histidine + Mannitol <=> Protein histidine + D-Mannitol 1-phosphate (R02704, EC 2.7.1.197). Catalysed by mannitol PTS system EIIA component: GT3921_09825; mannitol PTS system EIICBA or EIICB component: GT3921_09815.
  beta-D-Fructose 6-phosphate <=> alpha-D-Glucose 6-phosphate. alpha-D-Glucose 6-phosphate <=> beta-D-Fructose 6-phosphate (R02740, EC 5.3.1.9). Catalysed by glucose-6-phosphate isomerase: GT3921_04475.
  2-Deoxy-D-ribose 1-phosphate <=> 2-Deoxy-D-ribose 5-phosphate (R02749, EC 5.4.2.7). Catalysed by phosphopentomutase: GT3921_07925.
  2-Deoxy-D-ribose 5-phosphate <=> D-Glyceraldehyde 3-phosphate. 2-Deoxy-D-ribose 5-phosphate <=> D-Glyceraldehyde 3-phosphate + Acetaldehyde (R01066, EC 4.1.2.4). Catalysed by deoxyribose-phosphate aldolase: GT3921_06980.
  2-Deoxy-D-ribose 5-phosphate <=> Deoxyribose. 2-Deoxy-D-ribose 5-phosphate + ADP <=> Deoxyribose + ATP (R02750, EC 2.7.1.15). Catalysed by ribokinase: GT3921_02705.
  3-Oxoacyl-[acyl-carrier protein] <=> (3R)-3-Hydroxyacyl-[acyl-carrier protein]. (3R)-3-Hydroxyacyl-[acyl-carrier protein] + NADP+ <=> 3-Oxoacyl-[acyl-carrier protein] + NADPH + H+ (R02767, EC 1.1.1.100). Catalysed by 3-oxoacyl-[acyl-carrier protein] reductase: GT3921_05545, fabG, GT3921_11155, GT3921_13570, GT3921_14355.
  (3R)-3-Hydroxyacyl-[acyl-carrier protein] <=> trans-2,3-Dehydroacyl-[acyl-carrier protein]. (3R)-3-Hydroxyacyl-[acyl-carrier protein] <=> trans-2,3-Dehydroacyl-[acyl-carrier protein] + H2O (R10208, EC 4.2.1.59). Catalysed by 3-hydroxyacyl-[acyl-carrier-protein] dehydratase: GT3921_02295.
  UDP-N-acetylmuramoyl-L-alanine <=> UDP-N-acetylmuramoyl-L-alanyl-D-glutamate. ATP + UDP-N-acetylmuramoyl-L-alanine + D-Glutamate <=> ADP + Orthophosphate + UDP-N-acetylmuramoyl-L-alanyl-D-glutamate (R02783, EC 6.3.2.9). Catalysed by UDP-N-acetylmuramoylalanine--D-glutamate ligase: murD (GT3921_13900).
  UDP-N-acetylmuramoyl-L-alanyl-gamma-D-glutamyl-L-lysine <=> UDPMurNAc(oyl-L-Ala-D-gamma-Glu-L-Lys-D-Ala-D-Ala). ATP + UDP-N-acetylmuramoyl-L-alanyl-gamma-D-glutamyl-L-lysine + D-Alanyl-D-alanine <=> ADP + Orthophosphate + UDPMurNAc(oyl-L-Ala-D-gamma-Glu-L-Lys-D-Ala-D-Ala) (R04573, EC 6.3.2.10). Catalysed by UDP-N-acetylmuramoyl-tripeptide--D-alanyl-D-alanine ligase: GT3921_00290.
  UDPMurNAc(oyl-L-Ala-D-gamma-Glu-L-Lys-D-Ala-D-Ala) <=> MurAc(oyl-L-Ala-D-gamma-Glu-L-Lys-D-Ala-D-Ala)-diphospho-undecaprenol. UDPMurNAc(oyl-L-Ala-D-gamma-Glu-L-Lys-D-Ala-D-Ala) + di-trans,poly-cis-Undecaprenyl phosphate <=> UMP + MurAc(oyl-L-Ala-D-gamma-Glu-L-Lys-D-Ala-D-Ala)-diphospho-undecaprenol (R05629, EC 2.7.8.13). Catalysed by phospho-N-acetylmuramoyl-pentapeptide-transferase: GT3921_13905.
  MurAc(oyl-L-Ala-D-gamma-Glu-L-Lys-D-Ala-D-Ala)-diphospho-undecaprenol <=> Undecaprenyl-diphospho-N-acetylmuramoyl-(N-acetylglucosamine)-L-alanyl-gamma-D-glutamyl-L-lysyl-D-alanyl-D-alanine. MurAc(oyl-L-Ala-D-gamma-Glu-L-Lys-D-Ala-D-Ala)-diphospho-undecaprenol + UDP-N-acetyl-alpha-D-glucosamine <=> Undecaprenyl-diphospho-N-acetylmuramoyl-(N-acetylglucosamine)-L-alanyl-gamma-D-glutamyl-L-lysyl-D-alanyl-D-alanine + UDP (R05662, EC 2.4.1.227). Catalysed by UDP-N-acetylglucosamine--N-acetylmuramyl-(pentapeptide) pyrophosphoryl-undecaprenol N-acetylglucosamine transferase: GT3921_00315.
  XTP <=> Xanthosine 5'-phosphate. XTP + H2O <=> Xanthosine 5'-phosphate + Diphosphate (R02720, EC 3.6.1.66). Catalysed by XTP/dITP diphosphohydrolase: GT3921_06120.
  Pantetheine <=> Pantetheine 4'-phosphate. ATP + Pantetheine <=> ADP + Pantetheine 4'-phosphate (R02971, EC 2.7.1.33). Catalysed by type III pantothenate kinase: GT3921_01075.
  3-Mercaptolactate <=> Mercaptopyruvate. 3-Mercaptolactate + NAD+ <=> Mercaptopyruvate + NADH + H+ (R03104, EC 1.1.1.27). Catalysed by L-lactate dehydrogenase: GT3921_16840.
  UDP-N-acetylmuramoyl-L-alanine <=> UDP-N-acetylmuramate. ATP + UDP-N-acetylmuramate + L-Alanine <=> ADP + Orthophosphate + UDP-N-acetylmuramoyl-L-alanine (R03193, EC 6.3.2.8). Catalysed by UDP-N-acetylmuramate--alanine ligase: GT3921_05345.
  O-Acetyl-L-homoserine <=> L-Cystathionine. O-Acetyl-L-homoserine + L-Cysteine <=> L-Cystathionine + Acetate (R03217, EC 2.5.1.48). Catalysed by cystathionine gamma-synthase: GT3921_15100.
  4-Trimethylammoniobutanal <=> 4-Trimethylammoniobutanoate. 4-Trimethylammoniobutanal + NAD+ + H2O <=> 4-Trimethylammoniobutanoate + NADH + H+ (R03283, EC 1.2.1.3). Catalysed by aldehyde dehydrogenase (NAD+): GT3921_00415, GT3921_09390.
  3-Hydroxyphenylacetate <=> 3,4-Dihydroxyphenylacetate. 3-Hydroxyphenylacetate + Oxygen + NADH + H+ <=> 3,4-Dihydroxyphenylacetate + NAD+ + H2O (R03299, EC 1.14.14.9). Catalysed by 4-hydroxyphenylacetate 3-monooxygenase: GT3921_03955.
  2',3'-Cyclic AMP <=> 3'-AMP. 2',3'-Cyclic AMP + H2O <=> 3'-AMP (R03537, EC 3.1.4.16). Catalysed by 2',3'-cyclic-nucleotide 2'-phosphodiesterase / 3'-nucleotidase: GT3921_03160; 2',3'-cyclic-nucleotide 2'-phosphodiesterase: GT3921_13025.
  3'-AMP <=> Adenosine. 3'-AMP + H2O <=> Adenosine + Orthophosphate (R01562, EC 3.1.3.6). Catalysed by 2',3'-cyclic-nucleotide 2'-phosphodiesterase / 3'-nucleotidase: GT3921_03160.
  2',3'-Cyclic UMP <=> 3'-UMP. 2',3'-Cyclic UMP + H2O <=> 3'-UMP (R03538, EC 3.1.4.16). Catalysed by 2',3'-cyclic-nucleotide 2'-phosphodiesterase / 3'-nucleotidase: GT3921_03160; 2',3'-cyclic-nucleotide 2'-phosphodiesterase: GT3921_13025.
  3'-UMP <=> Uridine. 3'-UMP + H2O <=> Uridine + Orthophosphate (R01877, EC 3.1.3.6). Catalysed by 2',3'-cyclic-nucleotide 2'-phosphodiesterase / 3'-nucleotidase: GT3921_03160.
  Carbamate <=> Carbamoyl phosphate. ATP + Carbamate <=> ADP + Carbamoyl phosphate (R01395, EC 6.3.5.5). Catalysed by carbamoyl-phosphate synthase large subunit: GT3921_03485, GT3921_13740, GT3921_15435; carbamoyl-phosphate synthase small subunit: GT3921_13745, GT3921_15440.
  D-Allose 6-phosphate <=> D-Allulose 6-phosphate (R09030, EC 5.3.1.6). Catalysed by ribose 5-phosphate isomerase B: GT3921_02105.
  L-Selenocysteine <=> L-Alanine + Hydrogen selenide. L-Selenocysteine + Reduced acceptor <=> Hydrogen selenide + L-Alanine + Acceptor (R03599, EC 4.4.1.16). Catalysed by cysteine desulfurase / selenocysteine lyase: GT3921_04165.
  Phylloquinone <=> Phylloquinol. Phylloquinone + NADH + H+ <=> Phylloquinol + NAD+ (R03816, EC 1.6.5.2). Catalysed by NAD(P)H dehydrogenase (quinone): GT3921_17455.
  Glutaminyl-tRNA <=> L-Glutamyl-tRNA(Gln). Glutaminyl-tRNA + L-Glutamate + Orthophosphate + ADP <=> L-Glutamyl-tRNA(Gln) + L-Glutamine + ATP + H2O (R03905, EC 6.3.5.7). Catalysed by aspartyl-tRNA(Asn)/glutamyl-tRNA(Gln) amidotransferase subunit A: gatA (GT3921_18020); aspartyl-tRNA(Asn)/glutamyl-tRNA(Gln) amidotransferase subunit B: GT3921_18015; aspartyl-tRNA(Asn)/glutamyl-tRNA(Gln) amidotransferase subunit C: GT3921_18025.
  L-Glutamyl-tRNA(Gln) <=> L-Glutamate. ATP + L-Glutamate + tRNA(Gln) <=> AMP + Diphosphate + L-Glutamyl-tRNA(Gln) (R03651, EC 6.1.1.24). Catalysed by nondiscriminating glutamyl-tRNA synthetase: GT3921_00915.
  2',3'-Cyclic CMP <=> 3'-CMP. 2',3'-Cyclic CMP + H2O <=> 3'-CMP (R03929, EC 3.1.4.16). Catalysed by 2',3'-cyclic-nucleotide 2'-phosphodiesterase / 3'-nucleotidase: GT3921_03160; 2',3'-cyclic-nucleotide 2'-phosphodiesterase: GT3921_13025.
  3'-CMP <=> Cytidine. 3'-CMP + H2O <=> Cytidine + Orthophosphate (R02370, EC 3.1.3.6). Catalysed by 2',3'-cyclic-nucleotide 2'-phosphodiesterase / 3'-nucleotidase: GT3921_03160.
  3-Hydroxyisovaleryl-CoA <=> 3-Methylcrotonyl-CoA. 3-Hydroxyisovaleryl-CoA <=> 3-Methylcrotonyl-CoA + H2O (R04137, EC 4.2.1.17). Catalysed by enoyl-CoA hydratase: GT3921_09380.
  alpha-D-Galactosyl-(1->4)-beta-D-galactosyl-(1->4)-beta-D-glucosyl-(1<->1)-ceramide <=> Lactosylceramide. alpha-D-Galactosyl-(1->4)-beta-D-galactosyl-(1->4)-beta-D-glucosyl-(1<->1)-ceramide + H2O <=> D-Galactose + Lactosylceramide (R03618, EC 3.2.1.22). Catalysed by alpha-galactosidase: GT3921_08735.
  (2S,3S)-3-Hydroxy-2-methylbutanoyl-CoA <=> 2-Methylbut-2-enoyl-CoA. (2S,3S)-3-Hydroxy-2-methylbutanoyl-CoA <=> 2-Methylbut-2-enoyl-CoA + H2O (R04204, EC 4.2.1.17). Catalysed by enoyl-CoA hydratase: GT3921_09380.
  2-Methylbut-2-enoyl-CoA <=> (S)-2-Methylbutanoyl-CoA. (S)-2-Methylbutanoyl-CoA + Acceptor <=> 2-Methylbut-2-enoyl-CoA + Reduced acceptor (R03172, EC 1.3.8.1, 1.3.8.7). Catalysed by butyryl-CoA dehydrogenase: GT3921_01995; acyl-CoA dehydrogenase: GT3921_05535, GT3921_11160, GT3921_12940, GT3921_14345.
  4-Carboxy-4-hydroxy-2-oxoadipate <=> (1E)-4-Oxobut-1-ene-1,2,4-tricarboxylate. 4-Carboxy-4-hydroxy-2-oxoadipate <=> (1E)-4-Oxobut-1-ene-1,2,4-tricarboxylate + H2O (R04478, EC 4.2.1.83). Catalysed by 4-oxalomesaconate hydratase: GT3921_15965.
  5-Hydroxyindoleacetaldehyde <=> 5-Hydroxyindoleacetate. 5-Hydroxyindoleacetaldehyde + NAD+ + H2O <=> 5-Hydroxyindoleacetate + H+ + NADH (R04903, EC 1.2.1.3). Catalysed by aldehyde dehydrogenase (NAD+): GT3921_00415, GT3921_09390.
  L-Selenocysteine <=> L-Selenocystathionine. O-Phosphorylhomoserine + L-Selenocysteine <=> L-Selenocystathionine + Orthophosphate (R04944, EC 2.5.1.48). Catalysed by cystathionine gamma-synthase: GT3921_15100.
  L-Selenocystathionine <=> Selenohomocysteine. L-Selenocystathionine + H2O <=> Selenohomocysteine + Ammonia + Pyruvate (R04941, EC 4.4.1.13). Catalysed by cysteine-S-conjugate beta-lyase: GT3921_15095; cysteine-S-conjugate beta-lyase: GT3921_04440.
  Selenohomocysteine <=> L-Selenomethionine. Selenohomocysteine + 5-Methyltetrahydropteroyltri-L-glutamate <=> L-Selenomethionine + Tetrahydropteroyltri-L-glutamate (R09365, EC 2.1.1.13, 2.1.1.14). Catalysed by 5-methyltetrahydrofolate--homocysteine methyltransferase: GT3921_15920; 5-methyltetrahydropteroyltriglutamate--homocysteine methyltransferase: GT3921_02805; methionine synthase / methylenetetrahydrofolate reductase (NADH): GT3921_15915.
  L-Selenomethionine <=> Selenomethionyl-tRNA(Met). ATP + L-Selenomethionine + tRNA(Met) <=> AMP + Diphosphate + Selenomethionyl-tRNA(Met) (R04773, EC 6.1.1.10). Catalysed by methionyl-tRNA synthetase: GT3921_01245.
  L-Selenocysteine <=> L-Selenocystathionine. O-Succinyl-L-homoserine + L-Selenocysteine <=> L-Selenocystathionine + Succinate (R04946, EC 2.5.1.48). Catalysed by cystathionine gamma-synthase: GT3921_15100.
  2',3'-Cyclic GMP <=> Guanosine 3'-phosphate. 2',3'-Cyclic GMP + H2O <=> Guanosine 3'-phosphate (R05135, EC 3.1.4.16). Catalysed by 2',3'-cyclic-nucleotide 2'-phosphodiesterase / 3'-nucleotidase: GT3921_03160; 2',3'-cyclic-nucleotide 2'-phosphodiesterase: GT3921_13025.
  Guanosine 3'-phosphate <=> Guanosine. Guanosine 3'-phosphate + H2O <=> Guanosine + Orthophosphate (R02148, EC 3.1.3.6). Catalysed by 2',3'-cyclic-nucleotide 2'-phosphodiesterase / 3'-nucleotidase: GT3921_03160.
  trans-3-Chloroacrylic acid <=> trans-3-Chloroallyl aldehyde. trans-3-Chloroallyl aldehyde + H2O <=> trans-3-Chloroacrylic acid + 2 H+ (R05237, EC 1.2.1.3). Catalysed by aldehyde dehydrogenase (NAD+): GT3921_00415, GT3921_09390.
  trans-3-Chloroallyl aldehyde <=> trans-3-Chloro-2-propene-1-ol. trans-3-Chloro-2-propene-1-ol + NAD+ <=> trans-3-Chloroallyl aldehyde + NADH + H+ (R05233, EC 1.1.1.1). Catalysed by S-(hydroxymethyl)glutathione dehydrogenase / alcohol dehydrogenase: GT3921_05565; alcohol dehydrogenase, propanol-preferring: GT3921_15795.
  cis-3-Chloroacrylic acid <=> cis-3-Chloroallyl aldehyde. cis-3-Chloroallyl aldehyde + H2O <=> cis-3-Chloroacrylic acid + 2 H+ (R05238, EC 1.2.1.3). Catalysed by aldehyde dehydrogenase (NAD+): GT3921_00415, GT3921_09390.
  cis-3-Chloroallyl aldehyde <=> cis-3-Chloro-2-propene-1-ol. cis-3-Chloro-2-propene-1-ol + NAD+ <=> cis-3-Chloroallyl aldehyde + NADH + H+ (R05234, EC 1.1.1.1). Catalysed by S-(hydroxymethyl)glutathione dehydrogenase / alcohol dehydrogenase: GT3921_05565; alcohol dehydrogenase, propanol-preferring: GT3921_15795.
  Chloroacetic acid <=> Chloroacetaldehyde. Chloroacetaldehyde + NAD+ + H2O <=> Chloroacetic acid + NADH + H+ (R05286, EC 1.2.1.3). Catalysed by aldehyde dehydrogenase (NAD+): GT3921_00415, GT3921_09390.
  Adipyl-CoA <=> 5-Carboxy-2-pentenoyl-CoA. Adipyl-CoA + FAD <=> 5-Carboxy-2-pentenoyl-CoA + FADH2 (R06943, EC 1.3.99.-). Catalysed by acyl-CoA dehydrogenase: GT3921_00425.
  D-Galactarate <=> 5-Dehydro-4-deoxy-D-glucarate. D-Galactarate <=> 5-Dehydro-4-deoxy-D-glucarate + H2O (R05608, EC 4.2.1.42). Catalysed by galactarate dehydratase: GT3921_12275.
  L-Allothreonine <=> Glycine. L-Allothreonine <=> Glycine + Acetaldehyde (R06171, EC 4.1.2.48). Catalysed by threonine aldolase: GT3921_05610.
  (R,R)-Tartaric acid <=> 2-Hydroxy-3-oxosuccinate. (R,R)-Tartaric acid + NAD+ <=> 2-Hydroxy-3-oxosuccinate + NADH + H+ (R06180, EC 1.1.1.93). Catalysed by tartrate dehydrogenase/decarboxylase / D-malate dehydrogenase: GT3921_01740.
  scyllo-Inositol <=> 2,4,6/3,5-Pentahydroxycyclohexanone. scyllo-Inositol + NADP+ <=> 2,4,6/3,5-Pentahydroxycyclohexanone + NADPH + H+ (R09954, EC 1.1.1.-). Catalysed by scyllo-inositol 2-dehydrogenase (NADP+): GT3921_02760.
  (S)-2-Aminobutanoate <=> 2-Oxobutanoate. (S)-2-Aminobutanoate + 2-Oxoglutarate <=> 2-Oxobutanoate + L-Glutamate (R10991, EC 2.6.1.42). Catalysed by branched-chain amino acid aminotransferase: GT3921_06130.
  Acyl-[acyl-carrier protein] <=> Acyl phosphate. Acyl-[acyl-carrier protein] + Orthophosphate <=> Acyl phosphate + Acyl-carrier protein (R12240, EC 2.3.1.274). Catalysed by phosphate acyltransferase: GT3921_13580.
  Acyl-[acyl-carrier protein] + Malonyl-[acyl-carrier protein] <=> 3-Oxoacyl-[acyl-carrier protein] + CO2 + Acyl-carrier protein (R02768, EC 2.3.1.179). Catalysed by 3-oxoacyl-[acyl-carrier-protein] synthase II: GT3921_15395.

Other genes on the map
  GT3921_02135: F0F1 ATP synthase subunit A [K02108]
  GT3921_02145: ATP synthase F0 subunit B [K02109]
  GT3921_02140: F0F1 ATP synthase subunit C [K02110]
  GT3921_02155: F0F1 ATP synthase subunit alpha [K02111; EC 7.1.2.2, 7.2.2.1]
  GT3921_02165: F0F1 ATP synthase subunit beta [K02112; EC 7.1.2.2, 7.2.2.1]
  GT3921_02150: F0F1 ATP synthase subunit delta [K02113]
  GT3921_02170: F0F1 ATP synthase subunit epsilon [K02114]
  GT3921_02160: F0F1 ATP synthase subunit gamma [K02115]
  GT3921_11660: cytochrome C [K02274; EC 7.1.1.9]
  GT3921_14080: cytochrome c oxidase subunit I [K02274; EC 7.1.1.9]
  GT3921_11655: cytochrome B5 [K02275; EC 7.1.1.9]
  GT3921_14085: cytochrome c oxidase subunit II [K02275; EC 7.1.1.9]
  GT3921_14075: cytochrome (ubi)quinol oxidase subunit III [K02276; EC 7.1.1.9]
  GT3921_14070: cytochrome c oxidase subunit IVB [K02277; EC 7.1.1.9]
  GT3921_08140: glucosamine-6-phosphate deaminase [K02564; EC 3.5.99.6]
  GT3921_05415: peptidoglycan glycosyltransferase [K03693]
  GT3921_04360: FAD-dependent oxidoreductase [K03885; EC 1.6.5.9]
  GT3921_08545: menaquinol-cytochrome C reductase [K03886; EC 7.1.1.8]
  GT3921_14985: menaquinol-cytochrome C reductase [K03886; EC 7.1.1.8]
  GT3921_08550: cytochrome b6 [K03887; EC 7.1.1.8]
  GT3921_08555: cytochrome C oxidase Cbb3 [K03888; EC 7.1.1.8]
  GT3921_08665: penicillin-binding protein [K05366; EC 2.4.99.28, 3.4.16.4]
  GT3921_01375: D-alanyl-D-alanine carboxypeptidase [K07258; EC 3.4.16.4]
  GT3921_07940: D-alanyl-D-alanine carboxypeptidase [K07258; EC 3.4.16.4]
  GT3921_08090: D-alanyl-D-alanine carboxypeptidase [K07258; EC 3.4.16.4]
  GT3921_11505: peptidase M15 [K07260; EC 3.4.17.14]
  GT3921_13920: stage V sporulation protein D [K08384]
  GT3921_13925: penicillin-binding protein [K08724]
  GT3921_01940: monofunctional biosynthetic peptidoglycan transglycosylase [K21464; EC 2.4.99.28, 3.4.16.4]
  GT3921_07195: penicillin-binding protein [K21465]
  GT3921_16090: hypothetical protein [K29029; EC 5.3.2.2]

Name of this pathway: Metabolic pathways - Geobacillus thermocatenulatus
KEGG pathway gtm01100

Modules complete in this genome
  Lysine biosynthesis, DAP aminotransferase pathway, aspartate => lysine (M00527)
  Valine/isoleucine biosynthesis, pyruvate => valine / 2-oxobutanoate => isoleucine (M00019)
  Cysteine biosynthesis, serine => cysteine (M00021)
  Shikimate pathway, phosphoenolpyruvate + erythrose-4P => chorismate (M00022)
  Riboflavin biosynthesis, plants and bacteria, GTP => riboflavin/FMN/FAD (M00125)
  Tetrahydrofolate biosynthesis, GTP => THF (M00126)
  Histidine biosynthesis, PRPP => histidine (M00026)
  Ornithine biosynthesis, glutamate => ornithine (M00028)
  Pyrimidine degradation, uracil => beta-alanine, thymine => 3-aminoisobutanoate (M00046)
  Adenine ribonucleotide biosynthesis, IMP => ADP,ATP (M00049)
  Guanine ribonucleotide biosynthesis, IMP => GDP,GTP (M00050)
  Pyrimidine ribonucleotide biosynthesis, UMP => UDP/UTP,CDP/CTP (M00052)
  Deoxyribonucleotide biosynthesis, ADP/GDP/CDP/UDP => dATP/dGTP/dCTP/dUTP (M00053)
  Methionine salvage pathway (M00034)
  beta-Oxidation, acyl-CoA synthesis (M00086)
  Polyamine biosynthesis, arginine => agmatine => putrescine => spermidine (M00133)
  Histidine degradation, histidine => N-formiminoglutamate => glutamate (M00045)
  Citrate cycle, first carbon oxidation, oxaloacetate => 2-oxoglutarate (M00010)
  Citrate cycle, second carbon oxidation, 2-oxoglutarate => oxaloacetate (M00011)
  Glyoxylate cycle (M00012)
  Glycolysis, core module involving three-carbon compounds (M00002)
  Gluconeogenesis, oxaloacetate => fructose-6P (M00003)
  PRPP biosynthesis, ribose-5P => PRPP (M00005)
  Glycolysis (Embden-Meyerhof pathway), glucose => pyruvate (M00001)
  NAD biosynthesis, aspartate => quinolinate => NAD (M00115)
  Menaquinone biosynthesis, chorismate (+ polyprenyl-PP) => menaquinol (M00116)
  Pantothenate biosynthesis, valine/L-aspartate => pantothenate (M00119)
  Lysine biosynthesis, acetyl-DAP pathway, aspartate => lysine (M00525)
  Pentose phosphate pathway, non-oxidative phase, fructose-6P => ribose-5P (M00007)
  Citrate cycle (TCA cycle, Krebs cycle) (M00009)
  Proline biosynthesis, glutamate => proline (M00015)
  Methionine biosynthesis, aspartate => homoserine => methionine (M00017)
  Threonine biosynthesis, aspartate => homoserine => threonine (M00018)
  Coenzyme A biosynthesis, pantothenate => CoA (M00120)
  Cobalamin biosynthesis, cobyrinate a,c-diamide => cobalamin (M00122)
  Biotin biosynthesis, pimeloyl-ACP/CoA => biotin (M00123)
  Assimilatory sulfate reduction, sulfate => H2S (M00176)
  Cytochrome bc1 complex respiratory unit (M00151)
  Cytochrome c oxidase, prokaryotes (M00155)
  UDP-Glc biosynthesis, Glc => UDP-Glc (M00549)
  Glycine cleavage system (M00621)
  Galactose degradation, Leloir pathway, galactose => alpha-D-glucose-1P (M00632)
  Cytochrome aa3-600 menaquinol oxidase (M00416)
  Assimilatory nitrate reduction, nitrate => ammonia (M00531)
  UDP-Gal biosynthesis, Gal => UDP-Gal (M00554)
  Isoleucine biosynthesis, threonine => 2-oxobutanoate => isoleucine (M00570)
  F-type ATPase, prokaryotes and chloroplasts (M00157)
  Phosphate acetyltransferase-acetate kinase pathway, acetyl-CoA => acetate (M00579)
  Leucine biosynthesis, 2-oxoisovalerate => 2-oxoisocaproate (M00432)
  Fatty acid biosynthesis, initiation (M00082)
  Fatty acid biosynthesis, elongation (M00083)
  Pyruvate oxidation, pyruvate => acetyl-CoA (M00307)
  Cysteine biosynthesis, methionine => cysteine (M00609)
  beta-Oxidation (M00087)
  Phosphatidylethanolamine (PE) biosynthesis, PA => PS => PE (M00093)
  Arginine biosynthesis, ornithine => arginine (M00844)
  Siroheme biosynthesis, glutamyl-tRNA => siroheme (M00846)
  dTDP-L-Rha biosynthesis, Glc-1P => dTDP-L-Rha (M00793)
  Lipoic acid biosynthesis, animals and bacteria, octanoyl-ACP => dihydrolipoyl-H => dihydrolipoyl-E2 (M00883)
  Molybdenum cofactor biosynthesis, GTP => molybdenum cofactor (M00880)
  Proline degradation, proline => glutamate (M00970)
  Proline metabolism (M00972)
  Heme biosynthesis, bacteria, glutamyl-tRNA => coproporphyrin III => heme (M00926)
  UDP-GlcNAc biosynthesis, prokaryotes, Fru-6P => UDP-GlcNAc (M00909)
  Pyridoxal phosphate biosynthesis, R5P + glyceraldehyde-3P + glutamine => pyridoxal-P (M00916)
  Thiamine salvage pathway, HMP/HET => TMP (M00899)
  UDP-MurNAc biosynthesis, Fru-6P => UDP-MurNAc (M00995)
  PreQ1 biosynthesis, GTP => 7-Aminomethyl-7-deazaguanine (M00988)
  UDP-GlcA/GalA biosynthesis, UDP-Glc => UDP-GlcA => UDP-GalA (M00999)
  UDP-Galf biosynthesis, UDP-Glc => UDP-Galf (M01004)
  GDP-Man biosynthesis, Fru-6P => GDP-Man (M01000)

Related pathways
  Glycolysis / Gluconeogenesis; Citrate cycle (TCA cycle); Pentose phosphate pathway; Pentose and glucuronate interconversions; Fructose and mannose metabolism; Galactose metabolism; Ascorbate and aldarate metabolism; Fatty acid biosynthesis; Fatty acid degradation; Ubiquinone and other terpenoid-quinone biosynthesis; Oxidative phosphorylation; Arginine biosynthesis; Purine metabolism; Pyrimidine metabolism; Alanine, aspartate and glutamate metabolism; Glycine, serine and threonine metabolism; Monobactam biosynthesis; Cysteine and methionine metabolism; Valine, leucine and isoleucine degradation; Valine, leucine and isoleucine biosynthesis; Lysine biosynthesis; Lysine degradation; Arginine and proline metabolism; Carbapenem biosynthesis; Histidine metabolism; Tyrosine metabolism; Phenylalanine metabolism; Benzoate degradation; Tryptophan metabolism; Phenylalanine, tyrosine and tryptophan biosynthesis; Novobiocin biosynthesis; beta-Alanine metabolism; Taurine and hypotaurine metabolism; Selenocompound metabolism; Cyanoamino acid metabolism; D-Amino acid metabolism; Glutathione metabolism; Starch and sucrose metabolism; Amino sugar and nucleotide sugar metabolism; Streptomycin biosynthesis; Polyketide sugar unit biosynthesis; Acarbose and validamycin biosynthesis; O-Antigen nucleotide sugar biosynthesis; O-Antigen repeat unit biosynthesis; Exopolysaccharide biosynthesis; Peptidoglycan biosynthesis; Teichoic acid biosynthesis; Glycerolipid metabolism; Inositol phosphate metabolism; Glycerophospholipid metabolism; alpha-Linolenic acid metabolism; Sphingolipid metabolism; Pyruvate metabolism; Chloroalkane and chloroalkene degradation; Naphthalene degradation; Aminobenzoate degradation; Glyoxylate and dicarboxylate metabolism; Propanoate metabolism; Styrene degradation; Butanoate metabolism; C5-Branched dibasic acid metabolism; One carbon pool by folate; Methane metabolism; Carbon fixation by Calvin cycle; Other carbon fixation pathways; Thiamine metabolism; Riboflavin metabolism; Vitamin B6 metabolism; Nicotinate and nicotinamide metabolism; Pantothenate and CoA biosynthesis; Biotin metabolism; Lipoic acid metabolism; Folate biosynthesis; Porphyrin metabolism; Terpenoid backbone biosynthesis; Pinene, camphor and geraniol degradation; Nitrogen metabolism; Sulfur metabolism; Caprolactam degradation; Biosynthesis of various plant secondary metabolites
